# Lysine degradation - Nostoc sp. NIES-3756
KEGG pathway non00310
Organism: Nostoc sp. NIES-3756 (Prokaryotes > Bacteria > Cyanobacteriota > Nostoc)
Genes are placed on KEGG's reference pathway by orthology. The organism may not use every step.
Class: Metabolism > Amino acid metabolism

Reactions:
5-Oxopentanoate <=> Glutarate. 5-Oxopentanoate + NAD+ + H2O <=> Glutarate + NADH + H+ (R02401, EC 1.2.1.20). Catalysed by succinate-semialdehyde dehydrogenase / glutarate-semialdehyde dehydrogenase: NOS3756_19590.
(S)-2-Hydroxyglutarate => 2-Oxoglutarate. (S)-2-Hydroxyglutarate + Quinone <=> 2-Oxoglutarate + Hydroquinone (R12217, EC 1.1.5.13). Catalysed by (S)-2-hydroxyglutarate dehydrogenase: NOS3756_39050.
Enzyme N6-(dihydrolipoyl)lysine => Enzyme N6-(lipoyl)lysine. Enzyme N6-(dihydrolipoyl)lysine + NAD+ <=> Enzyme N6-(lipoyl)lysine + NADH + H+ (R07618, EC 1.8.1.4). Catalysed by dihydrolipoyl dehydrogenase: NOS3756_35470.
4-Trimethylammoniobutanal => 4-Trimethylammoniobutanoate. 4-Trimethylammoniobutanal + NAD+ + H2O <=> 4-Trimethylammoniobutanoate + NADH + H+ (R03283, EC 1.2.1.3). Catalysed by aldehyde dehydrogenase (NAD+): NOS3756_31890, NOS3756_42560.
